Pathway: Microbial metabolism in diverse environments - Idiomarina sp. OT37-5b (part 2 of 2)
KEGG pathway idt01120
Organism: Idiomarina sp. OT37-5b (Prokaryotes > Bacteria > other Gammaproteobacteria > Idiomarina)
The steps and any description are KEGG's general ones. This genome's genes are matched to them by orthology.
Only part of this genome's gene assignments is listed here.

Further reactions:
- Acetaldehyde <=> Acetate. Acetaldehyde + NAD+ + H2O <=> Acetate + NADH + H+ (R00710, EC 1.2.1.3). Catalysed by aldehyde dehydrogenase (NAD+): C5610_09950.
- Glycolate <=> Glyoxylate. Glycolate + NAD+ <=> Glyoxylate + NADH + H+ (R00717, EC 1.1.1.29). Catalysed by glycerate dehydrogenase: C5610_07840.
- Fumarate + Acetoacetate <=> 4-Fumarylacetoacetate. Acetoacetate + Fumarate <=> 4-Fumarylacetoacetate + H2O (R01364, EC 3.7.1.2). Catalysed by fumarylacetoacetate (FAA) hydrolase: C5610_05225.
- (S)-Malate <=> Glyoxylate. (S)-Malate + CoA <=> Acetyl-CoA + H2O + Glyoxylate (R00472, EC 2.3.3.9). Catalysed by malate synthase: C5610_10610.
- Pyruvate <=> Phosphoenolpyruvate. ATP + Pyruvate <=> ADP + Phosphoenolpyruvate (R00200, EC 2.7.1.40). Catalysed by pyruvate kinase: pyk (C5610_06065).
- Pyruvate <=> Acetyl-CoA. Pyruvate + CoA + NAD+ <=> Acetyl-CoA + CO2 + NADH + H+ (R00209, EC 1.2.1.104). Catalysed by pyruvate dehydrogenase E1 component: aceE (C5610_01845); dihydrolipoyl dehydrogenase: lpdA (C5610_01855); pyruvate dehydrogenase E2 component (dihydrolipoyllysine-residue acetyltransferase): aceF (C5610_01850).
- Succinate semialdehyde <=> Succinate. Succinate semialdehyde + NAD+ + H2O <=> Succinate + NADH + H+ (R00713, EC 1.2.1.16). Catalysed by succinate-semialdehyde dehydrogenase / glutarate-semialdehyde dehydrogenase: C5610_09945.
- Succinate semialdehyde <=> Succinate. Succinate semialdehyde + NADP+ + H2O <=> Succinate + NADPH + H+ (R00714, EC 1.2.1.16, 1.2.1.79). Catalysed by succinate-semialdehyde dehydrogenase / glutarate-semialdehyde dehydrogenase: C5610_09945.
- L-Glutamate <=> L-Glutamine. 2 L-Glutamate + NADP+ <=> L-Glutamine + 2-Oxoglutarate + NADPH + H+ (R00114, EC 1.4.1.13). Catalysed by glutamate synthase (NADPH) large chain: C5610_03360; glutamate synthase (NADPH) small chain: C5610_03365.
- L-Glutamate <=> 2-Oxoglutarate. L-Glutamate + NAD+ + H2O <=> 2-Oxoglutarate + Ammonia + NADH + H+ (R00243, EC 1.4.1.2). Catalysed by glutamate dehydrogenase: C5610_06145.
- 2-Oxoglutarate <=> Succinyl-CoA. 2-Oxoglutarate + CoA + NAD+ <=> Succinyl-CoA + CO2 + NADH + H+ (R08549, EC 1.2.1.105). Catalysed by 2-oxoglutarate dehydrogenase E1 component: C5610_07505; dihydrolipoyl dehydrogenase: lpdA; 2-oxoglutarate dehydrogenase E2 component (dihydrolipoamide succinyltransferase): C5610_07500.
- L-Glutamate <=> L-Glutamyl-tRNA(Glu). tRNA(Glu) + L-Glutamate + ATP <=> L-Glutamyl-tRNA(Glu) + Diphosphate + AMP (R05578, EC 6.1.1.17). Catalysed by glutamyl-tRNA synthetase: C5610_08875.
- L-Glutamyl-tRNA(Glu) <=> (S)-4-Amino-5-oxopentanoate. L-Glutamyl-tRNA(Glu) + NADPH + H+ <=> (S)-4-Amino-5-oxopentanoate + tRNA(Glu) + NADP+ (R04109, EC 1.2.1.70). Catalysed by glutamyl-tRNA reductase: C5610_04270.
- (S)-4-Amino-5-oxopentanoate <=> 5-Aminolevulinate. 5-Aminolevulinate <=> (S)-4-Amino-5-oxopentanoate (R02272, EC 5.4.3.8). Catalysed by glutamate-1-semialdehyde 2,1-aminomutase: hemL (C5610_11710).
- 5-Aminolevulinate <=> Porphobilinogen. 2 5-Aminolevulinate <=> Porphobilinogen + 2 H2O (R00036, EC 4.2.1.24). Catalysed by porphobilinogen synthase: C5610_12275.
- Porphobilinogen <=> Hydroxymethylbilane. 4 Porphobilinogen + H2O <=> Hydroxymethylbilane + 4 Ammonia (R00084, EC 2.5.1.61). Catalysed by hydroxymethylbilane synthase: C5610_13255.
- Hydroxymethylbilane <=> Uroporphyrinogen III. Hydroxymethylbilane <=> Uroporphyrinogen III + H2O (R03165, EC 4.2.1.75). Catalysed by uroporphyrinogen-III synthase: C5610_13260.
- Uroporphyrinogen III <=> Precorrin 2. 2 S-Adenosyl-L-methionine + Uroporphyrinogen III <=> 2 S-Adenosyl-L-homocysteine + Precorrin 2 (R03194, EC 2.1.1.107). Catalysed by uroporphyrin-III C-methyltransferase: C5610_13265.
- Isocitrate <=> Glyoxylate. Isocitrate <=> Succinate + Glyoxylate (R00479, EC 4.1.3.1). Catalysed by isocitrate/methylisocitrate lyase: C5610_10615.
- Isocitrate <=> 2-Oxoglutarate. Isocitrate + NAD+ <=> 2-Oxoglutarate + CO2 + NADH + H+ (R00709, EC 1.1.1.41). Catalysed by isocitrate dehydrogenase (NAD+): C5610_04610.
- 3-Phospho-D-glycerate <=> 3-Phosphonooxypyruvate. 3-Phospho-D-glycerate + NAD+ <=> 3-Phosphonooxypyruvate + NADH + H+ (R01513, EC 1.1.1.95). Catalysed by D-3-phosphoglycerate dehydrogenase / 2-oxoglutarate reductase: C5610_10940.
- D-Ribose 5-phosphate <=> 5-Phospho-alpha-D-ribose 1-diphosphate. ATP + D-Ribose 5-phosphate <=> AMP + 5-Phospho-alpha-D-ribose 1-diphosphate (R01049, EC 2.7.6.1). Catalysed by ribose-phosphate pyrophosphokinase: C5610_04255.
- Glutaconyl-1-CoA <=> Crotonoyl-CoA. Glutaconyl-1-CoA <=> Crotonoyl-CoA + CO2 (R03028, EC 1.3.8.6, 7.2.4.5). Catalysed by carboxybiotin decarboxylase: C5610_08605.
- L-Serine <=> O-Acetyl-L-serine. L-Serine + Acetyl-CoA <=> O-Acetyl-L-serine + CoA (R00586, EC 2.3.1.30). Catalysed by serine O-acetyltransferase: cysE (C5610_00155).
- Hydrogen sulfide + O-Acetyl-L-serine <=> Acetate + L-Cysteine. O-Acetyl-L-serine + Hydrogen sulfide <=> L-Cysteine + Acetate (R00897, EC 2.5.1.47). Catalysed by cysteine synthase: C5610_11210.
- L-Serine <=> 5,10-Methylenetetrahydromethanopterin. L-Serine + 5,6,7,8-Tetrahydromethanopterin <=> 5,10-Methylenetetrahydromethanopterin + Glycine + H2O (R09099, EC 2.1.2.1). Catalysed by glycine hydroxymethyltransferase: glyA.
- 2-Phospho-D-glycerate <=> 3-Phospho-D-glycerate (R01518, EC 5.4.2.12). Catalysed by 2,3-bisphosphoglycerate-independent phosphoglycerate mutase: C5610_00835.
- alpha-D-Glucose 6-phosphate <=> beta-D-Fructose 6-phosphate (R02740, EC 5.3.1.9). Catalysed by glucose-6-phosphate isomerase: C5610_02545.
- Homogentisate <=> 4-Maleylacetoacetate. Homogentisate + Oxygen <=> 4-Maleylacetoacetate (R02519, EC 1.13.11.5). Catalysed by homogentisate 1,2-dioxygenase: C5610_05220.
- 4-Maleylacetoacetate <=> 4-Fumarylacetoacetate (R03181, EC 5.2.1.2). Catalysed by maleylacetoacetate isomerase: maiA (C5610_05230).
- 4-Hydroxybenzoate <=> Phenol. 4-Hydroxybenzoate <=> Phenol + CO2 (R01238, EC 4.1.1.61). Catalysed by flavin prenyltransferase: C5610_11785.
- S-(Hydroxymethyl)glutathione <=> S-Formylglutathione. S-(Hydroxymethyl)glutathione + NAD+ <=> S-Formylglutathione + NADH + H+ (R06983, EC 1.1.1.284). Catalysed by S-(hydroxymethyl)glutathione dehydrogenase / alcohol dehydrogenase: C5610_08895.
- S-Formylglutathione <=> Formate. S-Formylglutathione + H2O <=> Formate + Glutathione (R00527, EC 3.1.2.12). Catalysed by S-formylglutathione hydrolase: fghA (C5610_08900).
- L-Aspartate 4-semialdehyde <=> (2S,4S)-4-Hydroxy-2,3,4,5-tetrahydrodipicolinate. L-Aspartate 4-semialdehyde + Pyruvate <=> (2S,4S)-4-Hydroxy-2,3,4,5-tetrahydrodipicolinate + H2O (R10147, EC 4.3.3.7). Catalysed by 4-hydroxy-tetrahydrodipicolinate synthase: C5610_07285.
- 3-Hydroxypimeloyl-CoA <=> 3-Oxopimeloyl-CoA. 3-Hydroxypimeloyl-CoA + NAD+ <=> 3-Oxopimeloyl-CoA + NADH + H+ (R05305, EC 1.1.1.35). Catalysed by 3-hydroxyacyl-CoA dehydrogenase / enoyl-CoA hydratase / 3-hydroxybutyryl-CoA epimerase: C5610_03885; 3-hydroxyacyl-CoA dehydrogenase / enoyl-CoA hydratase / 3-hydroxybutyryl-CoA epimerase / enoyl-CoA isomerase: C5610_00055.
- 3-Oxopimeloyl-CoA <=> Glutaryl-CoA. 3-Oxopimeloyl-CoA + CoA <=> Glutaryl-CoA + Acetyl-CoA (R05586, EC 2.3.1.16). Catalysed by acetyl-CoA acyltransferase: C5610_00050, C5610_03880.
- Ammonia <=> L-Glutamine. ATP + L-Glutamate + Ammonia <=> ADP + Orthophosphate + L-Glutamine (R00253, EC 6.3.1.2). Catalysed by glutamine synthetase: glnA (C5610_12785).
- Acrylic acid <=> Acrylamide. Acrylic acid + Ammonia <=> Acrylamide + H2O (R05551, EC 3.5.1.4). Catalysed by amidase: C5610_09835.
- 3'-Phosphoadenylyl sulfate <=> Adenylyl sulfate. 3'-Phosphoadenylyl sulfate + H2O <=> Adenylyl sulfate + Orthophosphate (R00508, EC 3.1.3.7). Catalysed by 3'(2'), 5'-bisphosphate nucleotidase: cysQ (C5610_01130), cysQ (C5610_02570).
- O-Succinyl-L-homoserine + Hydrogen sulfide <=> L-Homocysteine + Succinate (R01288, EC 2.5.1.48). Catalysed by cystathionine gamma-synthase: C5610_10685.
- Hydrogen sulfide <=> Polysulfide. n Hydrogen sulfide + n Quinone <=> Polysulfide + n Hydroquinone (R10152, EC 1.8.5.4). Catalysed by sulfide:quinone oxidoreductase: C5610_05920, C5610_11310.
- Thiosulfate <=> Sulfite. Thiosulfate + Cyanide ion <=> Sulfite + Thiocyanate (R01931, EC 2.8.1.1). Catalysed by thiosulfate sulfurtransferase: C5610_01010.
- D-Glucose 1-phosphate <=> UDP-glucose. UTP + D-Glucose 1-phosphate <=> Diphosphate + UDP-glucose (R00289, EC 2.7.7.9). Catalysed by UTP--glucose-1-phosphate uridylyltransferase: galU (C5610_03240).
- UDP-glucose <=> UDP-glucuronate. UDP-glucose + H2O + 2 NAD+ <=> UDP-glucuronate + 2 NADH + 2 H+ (R00286, EC 1.1.1.22). Catalysed by UDPglucose 6-dehydrogenase: C5610_02550.
- O-Phospho-L-serine <=> L-Serine. O-Phospho-L-serine + H2O <=> L-Serine + Orthophosphate (R00582, EC 3.1.3.3). Catalysed by phosphoserine phosphatase: serB (C5610_09300).
- Ethanol <=> Acetaldehyde. Ethanol + NADP+ <=> Acetaldehyde + NADPH + H+ (R00746, EC 1.1.1.2). Catalysed by alcohol dehydrogenase (NADP+): C5610_07185.
- Ethanol <=> Acetaldehyde. Ethanol + NAD+ <=> Acetaldehyde + NADH + H+ (R00754, EC 1.1.1.1). Catalysed by S-(hydroxymethyl)glutathione dehydrogenase / alcohol dehydrogenase: C5610_08895.
- D-Fructose 1-phosphate <=> Glycerone phosphate. D-Fructose 1-phosphate <=> Glycerone phosphate + D-Glyceraldehyde (R02568, EC 4.1.2.13). Catalysed by fructose-bisphosphate aldolase, class II: C5610_11540.
- beta-D-Glucose <=> beta-D-Glucose 6-phosphate. ATP + beta-D-Glucose <=> ADP + beta-D-Glucose 6-phosphate (R01600, EC 2.7.1.2). Catalysed by glucokinase: glk (C5610_06975).
- alpha-D-Glucose <=> alpha-D-Glucose 6-phosphate. ATP + alpha-D-Glucose <=> ADP + alpha-D-Glucose 6-phosphate (R01786, EC 2.7.1.2). Catalysed by glucokinase: glk.
- D-Glucose 1-phosphate <=> alpha-D-Glucose 6-phosphate (R00959, EC 5.4.2.2). Catalysed by phosphoglucomutase: C5610_07340.
- Butanoyl-CoA <=> Crotonoyl-CoA. Butanoyl-CoA + NAD+ <=> Crotonoyl-CoA + NADH + H+ (R01171, EC 1.3.1.44). Catalysed by enoyl-[acyl-carrier protein] reductase / trans-2-enoyl-CoA reductase (NAD+): C5610_03530.
- Pyridoxamine <=> Pyridoxal. Pyridoxamine + H2O + Oxygen <=> Pyridoxal + Ammonia + Hydrogen peroxide (R01710, EC 1.4.3.5). Catalysed by pyridoxamine 5'-phosphate oxidase: pdxH (C5610_10195).
- Pyridoxine <=> Pyridoxal. Pyridoxine + Oxygen <=> Pyridoxal + Hydrogen peroxide (R01711, EC 1.4.3.5). Catalysed by pyridoxamine 5'-phosphate oxidase: pdxH.
- L-Threonine <=> Glycine. L-Threonine <=> Glycine + Acetaldehyde (R00751, EC 4.1.2.48). Catalysed by threonine aldolase: C5610_00760.
- L-Homoserine <=> L-Aspartate 4-semialdehyde. L-Homoserine + NAD+ <=> L-Aspartate 4-semialdehyde + NADH + H+ (R01773, EC 1.1.1.3). Catalysed by bifunctional aspartokinase / homoserine dehydrogenase 2: C5610_12925.
- L-Homoserine <=> L-Aspartate 4-semialdehyde. L-Homoserine + NADP+ <=> L-Aspartate 4-semialdehyde + NADPH + H+ (R01775, EC 1.1.1.3). Catalysed by bifunctional aspartokinase / homoserine dehydrogenase 2: C5610_12925.
- L-Homoserine <=> O-Succinyl-L-homoserine. Succinyl-CoA + L-Homoserine <=> CoA + O-Succinyl-L-homoserine (R01777, EC 2.3.1.46). Catalysed by homoserine O-acetyltransferase/O-succinyltransferase: C5610_11180.
- N-Succinyl-LL-2,6-diaminoheptanedioate <=> LL-2,6-Diaminoheptanedioate. N-Succinyl-LL-2,6-diaminoheptanedioate + H2O <=> Succinate + LL-2,6-Diaminoheptanedioate (R02734, EC 3.5.1.18). Catalysed by succinyl-diaminopimelate desuccinylase: C5610_07260.
- LL-2,6-Diaminoheptanedioate <=> meso-2,6-Diaminoheptanedioate (R02735, EC 5.1.1.7). Catalysed by diaminopimelate epimerase: C5610_13245.
- meso-2,6-Diaminoheptanedioate <=> L-Lysine. meso-2,6-Diaminoheptanedioate <=> L-Lysine + CO2 (R00451, EC 4.1.1.20). Catalysed by diaminopimelate decarboxylase: lysA (C5610_13250).
- 3-Hydroxy-3-(4-methylpent-3-en-1-yl)glutaryl-CoA <=> 7-Methyl-3-oxo-6-octenoyl-CoA. 3-Hydroxy-3-(4-methylpent-3-en-1-yl)glutaryl-CoA <=> 7-Methyl-3-oxo-6-octenoyl-CoA + Acetate (R08090, EC 4.1.3.4). Catalysed by hydroxymethylglutaryl-CoA lyase: C5610_04520.
- 7-Methyl-3-oxo-6-octenoyl-CoA <=> 5-Methylhex-4-enoyl-CoA + Acetyl-CoA. 7-Methyl-3-oxo-6-octenoyl-CoA + CoA <=> 5-Methylhex-4-enoyl-CoA + Acetyl-CoA (R08091, EC 2.3.1.16). Catalysed by acetyl-CoA acyltransferase: C5610_00050, C5610_03880.
- (2E)-5-Methylhexa-2,4-dienoyl-CoA <=> 3-Hydroxy-5-methylhex-4-enoyl-CoA. (2E)-5-Methylhexa-2,4-dienoyl-CoA + H2O <=> 3-Hydroxy-5-methylhex-4-enoyl-CoA (R08093, EC 4.2.1.17). Catalysed by 3-hydroxyacyl-CoA dehydrogenase / enoyl-CoA hydratase / 3-hydroxybutyryl-CoA epimerase: C5610_03885; 3-hydroxyacyl-CoA dehydrogenase / enoyl-CoA hydratase / 3-hydroxybutyryl-CoA epimerase / enoyl-CoA isomerase: C5610_00055.
- 3-Hydroxy-5-methylhex-4-enoyl-CoA <=> 5-Methyl-3-oxo-4-hexenoyl-CoA. 3-Hydroxy-5-methylhex-4-enoyl-CoA + NAD+ <=> 5-Methyl-3-oxo-4-hexenoyl-CoA + NADH + H+ (R08094, EC 1.1.1.35). Catalysed by 3-hydroxyacyl-CoA dehydrogenase / enoyl-CoA hydratase / 3-hydroxybutyryl-CoA epimerase: C5610_03885; 3-hydroxyacyl-CoA dehydrogenase / enoyl-CoA hydratase / 3-hydroxybutyryl-CoA epimerase / enoyl-CoA isomerase: C5610_00055.
- 5-Methyl-3-oxo-4-hexenoyl-CoA <=> 3-Methylcrotonyl-CoA. 5-Methyl-3-oxo-4-hexenoyl-CoA + CoA <=> 3-Methylcrotonyl-CoA + Acetyl-CoA (R08095, EC 2.3.1.16). Catalysed by acetyl-CoA acyltransferase: C5610_00050, C5610_03880.
- O-Phospho-L-serine <=> 3-Phosphonooxypyruvate. O-Phospho-L-serine + 2-Oxoglutarate <=> 3-Phosphonooxypyruvate + L-Glutamate (R04173, EC 2.6.1.52). Catalysed by phosphoserine aminotransferase: C5610_06535.
- 2,3,4,5-Tetrahydrodipicolinate <=> (2S,4S)-4-Hydroxy-2,3,4,5-tetrahydrodipicolinate. 2,3,4,5-Tetrahydrodipicolinate + NAD+ + H2O <=> (2S,4S)-4-Hydroxy-2,3,4,5-tetrahydrodipicolinate + NADH + H+ (R04198, EC 1.17.1.8). Catalysed by 4-hydroxy-tetrahydrodipicolinate reductase: C5610_03955.
- 2,3,4,5-Tetrahydrodipicolinate <=> (2S,4S)-4-Hydroxy-2,3,4,5-tetrahydrodipicolinate. 2,3,4,5-Tetrahydrodipicolinate + NADP+ + H2O <=> (2S,4S)-4-Hydroxy-2,3,4,5-tetrahydrodipicolinate + NADPH + H+ (R04199, EC 1.17.1.8). Catalysed by 4-hydroxy-tetrahydrodipicolinate reductase: C5610_03955.
- 2,3,4,5-Tetrahydrodipicolinate <=> N-Succinyl-2-L-amino-6-oxoheptanedioate. Succinyl-CoA + 2,3,4,5-Tetrahydrodipicolinate + H2O <=> CoA + N-Succinyl-2-L-amino-6-oxoheptanedioate (R04365, EC 2.3.1.117). Catalysed by 2,3,4,5-tetrahydropyridine-2,6-dicarboxylate N-succinyltransferase: dapD (C5610_04730).
- N-Succinyl-LL-2,6-diaminoheptanedioate <=> N-Succinyl-2-L-amino-6-oxoheptanedioate. N-Succinyl-LL-2,6-diaminoheptanedioate + 2-Oxoglutarate <=> N-Succinyl-2-L-amino-6-oxoheptanedioate + L-Glutamate (R04475, EC 2.6.1.17). Catalysed by acetylornithine/N-succinyldiaminopimelate aminotransferase: C5610_12105.
- Chloroacetaldehyde <=> Chloroacetic acid. Chloroacetaldehyde + NAD+ + H2O <=> Chloroacetic acid + NADH + H+ (R05286, EC 1.2.1.3). Catalysed by aldehyde dehydrogenase (NAD+): C5610_09950.
- trans-3-Chloro-2-propene-1-ol <=> trans-3-Chloroallyl aldehyde. trans-3-Chloro-2-propene-1-ol + NAD+ <=> trans-3-Chloroallyl aldehyde + NADH + H+ (R05233, EC 1.1.1.1). Catalysed by S-(hydroxymethyl)glutathione dehydrogenase / alcohol dehydrogenase: C5610_08895.
- trans-3-Chloroallyl aldehyde <=> trans-3-Chloroacrylic acid. trans-3-Chloroallyl aldehyde + H2O <=> trans-3-Chloroacrylic acid + 2 H+ (R05237, EC 1.2.1.3). Catalysed by aldehyde dehydrogenase (NAD+): C5610_09950.
- cis-3-Chloro-2-propene-1-ol <=> cis-3-Chloroallyl aldehyde. cis-3-Chloro-2-propene-1-ol + NAD+ <=> cis-3-Chloroallyl aldehyde + NADH + H+ (R05234, EC 1.1.1.1). Catalysed by S-(hydroxymethyl)glutathione dehydrogenase / alcohol dehydrogenase: C5610_08895.
- cis-3-Chloroallyl aldehyde <=> cis-3-Chloroacrylic acid. cis-3-Chloroallyl aldehyde + H2O <=> cis-3-Chloroacrylic acid + 2 H+ (R05238, EC 1.2.1.3). Catalysed by aldehyde dehydrogenase (NAD+): C5610_09950.
- Benzoylacetyl-CoA <=> Benzoyl-CoA. Benzoylacetyl-CoA + CoA <=> Benzoyl-CoA + Acetyl-CoA (R05506, EC 2.3.1.16). Catalysed by acetyl-CoA acyltransferase: C5610_00050, C5610_03880.
- 1-Hydroxymethylnaphthalene <=> 1-Naphthaldehyde. 1-Hydroxymethylnaphthalene + NAD+ <=> 1-Naphthaldehyde + NADH + H+ (R06917, EC 1.1.1.1). Catalysed by S-(hydroxymethyl)glutathione dehydrogenase / alcohol dehydrogenase: C5610_08895.
- (2-Naphthyl)methanol <=> 2-Naphthaldehyde. (2-Naphthyl)methanol + NAD+ <=> 2-Naphthaldehyde + NADH + H+ (R06927, EC 1.1.1.1). Catalysed by S-(hydroxymethyl)glutathione dehydrogenase / alcohol dehydrogenase: C5610_08895.
- 2-Phenylacetamide <=> Phenylacetic acid. 2-Phenylacetamide + H2O <=> Phenylacetic acid + Ammonia (R02540, EC 3.5.1.4). Catalysed by amidase: C5610_09835.
- Benzamide <=> Benzoate. Benzamide + H2O <=> Benzoate + Ammonia (R05590, EC 3.5.1.4). Catalysed by amidase: C5610_09835.
- 3,24-Dioxocholest-4-en-26-oyl-CoA <=> 3-Oxochol-4-en-24-oyl-CoA. 3,24-Dioxocholest-4-en-26-oyl-CoA + CoA <=> 3-Oxochol-4-en-24-oyl-CoA + Propanoyl-CoA (R13467, EC 2.3.1.16). Catalysed by acetyl-CoA acyltransferase: C5610_00050, C5610_03880.
- 3,22-Dioxochol-4-en-24-oyl-CoA <=> 3-Oxopregnene-20-carboxyl-CoA. 3,22-Dioxochol-4-en-24-oyl-CoA + CoA <=> 3-Oxopregnene-20-carboxyl-CoA + Acetyl-CoA (R13471, EC 2.3.1.16). Catalysed by acetyl-CoA acyltransferase: C5610_00050, C5610_03880.
- 3-[(3aS,4S,5R,7aS)-5-Hydroxy-7a-methyl-1-oxooctahydro-1H-inden-4-yl]-3-oxopropanoyl-CoA <=> (3aS,4S,5R,7aS)-5-Hydroxy-7a-methyl-1-oxooctahydro-1H-indene-4-carboxyl-CoA + Acetyl-CoA. 3-[(3aS,4S,5R,7aS)-5-Hydroxy-7a-methyl-1-oxooctahydro-1H-inden-4-yl]-3-oxopropanoyl-CoA + CoA <=> (3aS,4S,5R,7aS)-5-Hydroxy-7a-methyl-1-oxooctahydro-1H-indene-4-carboxyl-CoA + Acetyl-CoA (R13479, EC 2.3.1.16). Catalysed by acetyl-CoA acyltransferase: C5610_00050, C5610_03880.
- 9-Carboxy-6-methyl-3,7-dioxononanoyl-CoA <=> 7-Carboxy-4-methyl-5-oxoheptanoyl-CoA. 9-Carboxy-6-methyl-3,7-dioxononanoyl-CoA + CoA <=> 7-Carboxy-4-methyl-5-oxoheptanoyl-CoA + Acetyl-CoA (R13483, EC 2.3.1.16). Catalysed by acetyl-CoA acyltransferase: C5610_00050, C5610_03880.

Modules complete in this genome:
- Entner-Doudoroff pathway, glucose-6P => glyceraldehyde-3P + pyruvate (M00008)
- Methylcitrate cycle (M00982)

Related pathways:
- Glycolysis / Gluconeogenesis; Citrate cycle (TCA cycle); Pentose phosphate pathway; Fructose and mannose metabolism; Ascorbate and aldarate metabolism; Purine metabolism; Glycine, serine and threonine metabolism; Lysine biosynthesis; Lysine degradation; Tyrosine metabolism; Phenylalanine metabolism; Benzoate degradation; Inositol phosphate metabolism; Pyruvate metabolism; Chloroalkane and chloroalkene degradation; Naphthalene degradation; Aminobenzoate degradation; Glyoxylate and dicarboxylate metabolism; Styrene degradation; Methane metabolism; Carbon fixation by Calvin cycle; Other carbon fixation pathways; Vitamin B6 metabolism; Nicotinate and nicotinamide metabolism; Pinene, camphor and geraniol degradation; Nitrogen metabolism; Sulfur metabolism; Caprolactam degradation
